One subsystem of EMBL GEMs Lactobacillus suebicus DSM 5007 KCTC 3549, a genome-scale metabolic model of Lactobacillus suebicus DSM 5007 KCTC 3549: 13 reactions and 13 genes.
The model file names no subsystems; reactions are grouped by the subsystem or pathway that their identifiers have in BiGG, VMH, KEGG or MetaCyc, so a group may be only a fragment of its pathway.

- L-Aspartate + ATP <-> 4-Phospho-L-aspartate + ADP in the cytosol. Aspartate kinase (EC 2.7.2.4), encoded by WP_010622795.1.
- L-Aspartate 4-semialdehyde + NADP+ + Phosphate <-> 4-Phospho-L-aspartate + H+ + NADPH in the cytosol. Aspartate-semialdehyde dehydrogenase (EC 1.2.1.11), encoded by WP_010621490.1.
- L-Allo-threonine + NADP+ <-> L-2-Amino-3-oxobutanoate + H+ + NADPH in the cytosol. L-allo-threonine dehydrogenase (EC 1.1.1.381), encoded by WP_010621841.1 or WP_010622641.1 or WP_010622685.1.
- L-Homoserine + NADP+ <-> L-Aspartate 4-semialdehyde + H+ + NADPH in the cytosol. Homoserine dehydrogenase (NADPH) (EC 1.1.1.3), encoded by WP_010621519.1.
- L-Aspartate 4-semialdehyde + Pyruvate -> 2,3-Dihydrodipicolinate + H+ + 2 H2O in the cytosol. Dihydrodipicolinate synthase, encoded by WP_010622377.1.
- 2,3-Dihydrodipicolinate + H+ + NADPH -> NADP+ + 2,3,4,5-Tetrahydrodipicolinate in the cytosol. Dihydrodipicolinate reductase (NADPH) (EC 1.3.1.26), encoded by WP_010622198.1.
- H2O + Succinyl-CoA + 2,3,4,5-Tetrahydrodipicolinate -> CoA + N-Succinyl-2-L-amino-6-oxoheptanedioate in the cytosol. Tetrahydrodipicolinate succinylase (EC 2.3.1.117), no gene assigned.
- 2-Oxoglutarate + N-Succinyl-LL-2,6-diaminoheptanedioate <-> L-Glutamate + N-Succinyl-2-L-amino-6-oxoheptanedioate in the cytosol. Succinyldiaminopimelate transaminase (EC 2.6.1.17), no gene assigned.
- ATP + L-Homoserine -> ADP + H+ + O-Phospho-L-homoserine in the cytosol. Homoserine kinase (EC 2.7.1.39), encoded by WP_010621518.1.
- H2O + O-Phospho-L-homoserine -> Phosphate + L-Threonine in the cytosol. Threonine synthase (EC 4.2.3.1), encoded by WP_010621520.1.
- H2O + N-Succinyl-LL-2,6-diaminoheptanedioate -> LL-2,6-Diaminoheptanedioate + Succinate in the cytosol. Succinyl-diaminopimelate desuccinylase (EC 3.5.1.18), encoded by WP_010623084.1.
- LL-2,6-Diaminoheptanedioate <-> Meso-2,6-Diaminoheptanedioate in the cytosol. Diaminopimelate epimerase (EC 5.1.1.7), encoded by WP_010622420.1.
- Meso-2,6-Diaminoheptanedioate + H+ -> CO2 + L-Lysine in the cytosol. Diaminopimelate decarboxylase (EC 4.1.1.20), encoded by WP_010622146.1.

Genes: WP_010621490.1, WP_010622795.1, WP_010621841.1, WP_010622641.1, WP_010622685.1, WP_010622146.1, WP_010622420.1, WP_010622198.1, WP_010622377.1, WP_010621519.1, WP_010621518.1, WP_010623084.1, WP_010621520.1

Subsystem: Threonine and Lysine Metabolism